Path2Models BMID000000142345: Biosynthesis of unsaturated fatty acids
Organism: Helicobacter cinaedi (strain PAGU611)
5 reactions and 8 genes.
The model assigns no subsystems; reactions are grouped by the KEGG pathway of their KEGG reaction, so a group may be only a fragment of its pathway. Arrows are two-way because the pipeline did not curate directions.

1. R07765, EC 1.3.1.93
   H(+) + NADH(2-) + (2E)-Octadecenoyl-[acp] ⇌ Octadecanoyl-[acyl-carrier protein] + NAD(+)  (intracellular)
   Genes: fabI

2. R07764, EC 4.2.1.134
   H2O + (2E)-Octadecenoyl-[acp] ⇌ 3-Hydroxyoctadecanoyl-[acp]  (intracellular)
   Genes: fabZ

3. R07763, EC 1.1.1.100
   H(+) + 3-Oxostearoyl-[acp] + NADPH ⇌ 3-Hydroxyoctadecanoyl-[acp] + NADP(+)  (intracellular)
   Genes: HCN_RS00080 or fabG or HCN_RS03880 or HCN_RS05765 or HCN_RS05845

4. R07759, EC 1.1.1.-, 1.1.1.211, 1.1.1.330
   H(+) + 3-oxooctadecanoyl-CoA(4-) + NADPH ⇌ 3-hydroxyoctadecanoyl-CoA(4-) + NADP(+)  (intracellular)
   Genes: HCN_RS00080 or fabG or HCN_RS03880 or HCN_RS05765 or HCN_RS05845

5. R07762, EC 2.3.1.179, 2.3.1.199, 2.3.1.41
   CO(2) + 3-Oxostearoyl-[acp] + holo-[acyl-carrier protein] ⇌ carboxyacetyl-[acyl-carrier protein] + palmitoyl-[acyl-carrier protein]  (intracellular)
   Genes: HCN_RS02190

Genes: fabI, fabZ, HCN_RS02190, HCN_RS00080, fabG, HCN_RS03880, HCN_RS05765, HCN_RS05845